Gut microbiome atlas model msp_0359: Fatty Acid Degradation
Organism: Mitsuokella jalaludinii (metagenomic species pangenome msp_0359)
3 reactions.
The model file names no subsystems; reactions are grouped by the subsystem or pathway that their identifiers have in BiGG, VMH, KEGG or MetaCyc, so a group may be only a fragment of its pathway.

- CoA + Acetoacetyl-CoA => 2 Acetyl-CoA in the cytosol. Acetyl-CoA:acetyl-CoA C-acetyltransferase (EC 2.3.1.16, 2.3.1.9), no gene assigned.
- NADH + H+ + RCHO => NAD + 1-Alcohol in the cytosol. primary_alcohol:NAD+ oxidoreductase (EC 1.1.1.1, 1.1.1.71), no gene assigned.
- NAD + Reduced rubredoxin <=> NADH + H+ + Oxidized rubredoxin in the cytosol. Rubredoxin:NAD+ oxidoreductase (EC 1.18.1.1, 1.18.1.4), no gene assigned.